Arginine and proline metabolism in Methylobacterium radiotolerans JCM 2831
Subsystem of AGORA 1.03 Methylobacterium radiotolerans JCM 2831, a genome-scale metabolic model of Methylobacterium radiotolerans JCM 2831. It holds 32 reactions and 62 genes.

- 1-Pyrroline-4-hydroxy-2-carboxylate + H2O + H+ <=> 2,5-Dioxopentanoate + Ammonium in the cytosol. 1-Pyrroline-4-hydroxy-2-carboxylate aminohydrolase (decyclizing), encoded by g.1428.peg.1952 or g.1428.peg.3169.
- 5-Deoxyadenosine + H2O => 5-deoxyribose + Adenine in the cytosol. 5-deoxyadenosine nuclosidase, no gene assigned.
- N(2)-acetyl-L-ornithine + Carbamoyl phosphate => N-Acetyl-L-citrulline + phosphate in the cytosol. N-acetylornithine carbamoyltransferase, encoded by 426355.14.peg.2384.
- trans-Aconitate + S-Adenosyl-L-methionine => E-3-carboxy-2-pentenedioate 6-methyl ester + S-Adenosyl-L-homocysteine in the cytosol. Trans-aconitate methyltransferase (EC 2.1.1.144), encoded by g.1428.peg.4440.
- N(2)-acetyl-L-ornithine + 2-Oxoglutarate <=> 2-acetamido-5-oxopentanoate + L-glutamate(1-) in the cytosol. acetylornithine transaminase (EC 2.6.1.11), encoded by 426355.14.peg.2385.
- ATP + L-glutamate(1-) => ADP + L-Glutamate 5-phosphate in the cytosol. glutamate 5-kinase (EC 2.7.2.11), encoded by 426355.14.peg.129.
- L-Glutamate 5-phosphate + H+ + NADPH <=> L-Glutamate 5-semialdehyde + NADP+ + phosphate in the cytosol. Glutamate-5-semialdehyde dehydrogenase, reversible, encoded by 426355.14.peg.128.
- N(2)-acetyl-L-ornithine + L-glutamate(1-) <=> N-acetyl-L-glutamate(2-) + Ornithine in the cytosol. ornithine transacetylase (EC 2.3.1.35), encoded by 426355.14.peg.1124 or 426355.14.peg.1585 or 426355.14.peg.1612 or 426355.14.peg.2380 or 426355.14.peg.2489 or 426355.14.peg.2508 or 426355.14.peg.4458 or 426355.14.peg.4566 or 426355.14.peg.5011 or 426355.14.peg.6233.
- N-acetyl-L-glutamate(2-) + ATP => N-acetyl-L-gamma-glutamyl phosphate(3-) + ADP in the cytosol. acetylglutamate kinase (EC 2.7.2.8), encoded by 426355.14.peg.994.
- Ornithine + Succinate => H2O + N2-Succinyl-L-ornithine in the cytosol. putative succinylornthine synthesis (hypothetical reaction), no gene assigned.
- Carbamoyl phosphate + N2-Succinyl-L-ornithine => phosphate + N-succinyl-L-citrulline in the cytosol. N-succinyl-L-ornithine transcarbamylase, no gene assigned.
- H2O + N-succinyl-L-citrulline => L-citrulline + H+ + Succinate in the cytosol. N-succinyl-L-citrulline desuccinylase (spontaneous), no gene assigned.
- Ornithine => Ammonium + L-proline in the cytosol. ornithine cyclodeaminase (EC 4.3.1.12), encoded by 426355.14.peg.1575 or 426355.14.peg.6284.
- NADP+ + L-proline <=> 1-Pyrroline-5-carboxylate + 2 H+ + NADPH in the cytosol. L-ProlineNADP+ 5-oxidoreductase, encoded by 426355.14.peg.5016.
- NAD+ + L-proline => 1-Pyrroline-5-carboxylate + 2 H+ + NADH in the cytosol. L-ProlineNAD+ 5-Oxidoreductase (EC 1.5.1.2, 1.5.99.8), encoded by g.1428.peg.4571.
- FAD + L-proline => 1-Pyrroline-5-carboxylate + FADH2 + H+ in the cytosol. Proline Dehydrogenase (EC 1.5.-.-, 1.5.99.8), encoded by g.1428.peg.2978.
- Allophanate + H2O + 3 H+ => 2 CO2 + 2 Ammonium in the cytosol. allophanate hydrolase (EC 3.5.1.54), encoded by (g.1428.peg.4847 or g.1428.peg.5930) or ((g.1428.peg.2344 or g.1428.peg.5824) and (g.1428.peg.5995 or g.1428.peg.2037)).
- 4-Guanidinobutanamide + H2O => 4-Guanidinobutanoate + Ammonium in the cytosol. amidase (EC 3.5.1.4), encoded by g.1428.peg.3327 or g.1428.peg.5044.
- H2O + 2-Phenylacetamide => Ammonium + phenylacetate in the cytosol. amidase (EC 3.5.1.11, 3.5.1.4), encoded by g.1428.peg.3327 or g.1428.peg.5044.
- Acetamide + H2O => acetate + Ammonium in the cytosol. amidase (EC 3.5.1.4), encoded by g.1428.peg.5044 or g.1428.peg.3327.
- Acrylamide + H2O => acrylate + Ammonium in the cytosol. amidase (EC 3.5.1.4), encoded by g.1428.peg.5044 or g.1428.peg.3327.
- 2-Oxoglutarate + erythro-4-hydroxy-L-glutamate(1-) => 4-hydroxy-2-oxoglutarate(2-) + L-glutamate(1-) in the cytosol. L-Erythro-4-Hydroxyglutamate:2-Oxoglutarate Aminotransferase (EC 2.6.1.23), encoded by g.1428.peg.1050 or g.1428.peg.1376 or g.1428.peg.4264 or g.1428.peg.6227 or g.1428.peg.2852 or g.1428.peg.1168 or g.1428.peg.4285 or g.1428.peg.3241 or g.1428.peg.808 or g.1428.peg.2516 or g.1428.peg.1462 or g.1428.peg.4721.
- 4-hydroxy-2-oxoglutarate(2-) <=> glyoxylate + pyruvate in the cytosol. 2-dehydro-3-deoxy-phosphogluconate aldolase (EC 4.1.3.16, 4.1.3.42), encoded by (g.1428.peg.2631 and g.1428.peg.2631) or g.1428.peg.2631.
- gamma-glutamyl-gamma-butyraldehyde + H2O + NADP+ <=> gamma-glutamyl-gamma aminobutyric acid + 2 H+ + NADPH in the cytosol. gamma-glutamyl-gamma aminobutyric acid dehydrogenase (EC 1.2.1.-), encoded by g.1428.peg.211.
- gamma-glutamyl-gamma-butyraldehyde + H2O + NAD+ <=> gamma-glutamyl-gamma aminobutyric acid + 2 H+ + NADH in the cytosol. Gamma-glutamyl-gamma aminobutyric acid dehydrogenase, NAD, encoded by g.1428.peg.211.
- 5-Methylthioadenosine + H2O => 5-Methylthio-D-ribose + Adenine in the cytosol. methylthioadenosine nucleosidase (EC 3.2.2.16, 3.2.2.9), encoded by g.1428.peg.4803 and g.1428.peg.4803.
- 5-Methylthioadenosine + phosphate => 5-Methylthio-5-deoxy-D-ribose 1-phosphate + Adenine in the cytosol. 5-Methylthioadenosine Phosphorylase (EC 2.4.2.28), encoded by g.1428.peg.4228.
- 5-Methylthio-5-deoxy-D-ribose 1-phosphate <=> 5-Methylthio-5-deoxy-D-ribulose 1-phosphate in the cytosol. 5-Methylthioribose-1-Phosphate Isomerase (EC 5.3.1.23), encoded by g.1428.peg.3074.
- trans-4-hydroxy-L-proline + FAD <=> L-1-Pyrroline-3-hydroxy-5-carboxylate + FADH2 + H+ in the cytosol. Proline dehydrogenase (trans-4-Hydroxy-L-proline), encoded by g.1428.peg.2978.
- Acetyl-CoA + Spermidine => N(1)-acetylspermidinium(2+) + CoA + H+ in the cytosol. Spermidine acetyltransferase (EC 2.3.1.57), encoded by g.1428.peg.1486.
- Acetyl-CoA + Spermidine => CoA + H+ + N(8)-acetylspermidinium(2+) in the cytosol. Spermidine acetyltransferase (N8) (EC 2.3.1.57, 2.6.1.29), encoded by g.1428.peg.1486.
- H2O + 2 H+ + Urea => CO2 + 2 Ammonium in the cytosol. urease (EC 3.5.1.5), encoded by ((g.1428.peg.5905 or g.1428.peg.2072) and (g.1428.peg.5283 or g.1428.peg.2471) and (g.1428.peg.5283 or g.1428.peg.2471)) or ((g.1428.peg.1781 or g.1428.peg.5668) and (g.1428.peg.2723 or g.1428.peg.5460) and (g.1428.peg.1033 or g.1428.peg.2603 or g.1428.peg.5607) and (g.1428.peg.2855 or g.1428.peg.5203)).